SRR9205979.asm1 (Gibbons-Lab/2021_microbiome_course_data): Fatty acid synthesis
Organism: an organism or community that the file does not name
4 reactions and 6 genes.
The model file names no subsystems; reactions are grouped by the subsystem or pathway that their identifiers have in BiGG, VMH, KEGG or MetaCyc, so a group may be only a fragment of its pathway.

- Dodecanoyl-ACP (n-C12:0ACP) + 2 H+ + Malonyl-[acyl-carrier protein] + Nicotinamide adenine dinucleotide phosphate - reduced → Acyl carrier protein + CO2 + H2O + Nicotinamide adenine dinucleotide phosphate + Cis-tetradec-7-enoyl-[acyl-carrier protein] (n-C14:1) in the cytosol. Fatty acid biosynthesis (n-C14:1), encoded by (k141_10_20 and k141_10_54 and k141_54_127) or (k141_10_20 and k141_10_54 and k141_44_57 and k141_54_127).
- Acetyl-CoA + 23 H+ + 8 Malonyl CoA + 16 Nicotinamide adenine dinucleotide phosphate - reduced → 8 CO2 + 9 Coenzyme A + 7 H2O + 16 Nicotinamide adenine dinucleotide phosphate + Octadecanoate (n-C18:0) in the cytosol. B-ketoacyl synthetase (octadecanoate) (EC 2.3.1.41), encoded by (k141_10_54 and k141_44_57 and k141_51_418 and k141_54_127) or (k141_10_54 and k141_44_57 and k141_51_418 and k141_54_127 and k141_57_165).
- Acetyl-CoA + 22 H+ + 8 Malonyl CoA + 15 Nicotinamide adenine dinucleotide phosphate - reduced → 8 CO2 + 9 Coenzyme A + 7 H2O + 15 Nicotinamide adenine dinucleotide phosphate + Octadecenoate (n-C18:1) in the cytosol. B-ketoacyl synthetase (n-C18:1), encoded by (k141_10_54 and k141_44_57 and k141_51_418 and k141_54_127) or (k141_10_54 and k141_44_57 and k141_51_418 and k141_54_127 and k141_57_165).
- Acetyl-CoA + 19 H+ + 7 Malonyl CoA + 13 Nicotinamide adenine dinucleotide phosphate - reduced → 7 CO2 + 8 Coenzyme A + 6 H2O + Hexadecenoate (n-C16:1) + 13 Nicotinamide adenine dinucleotide phosphate in the cytosol. B-ketoacyl synthetase (n-C16:1), encoded by (k141_10_54 and k141_44_57 and k141_51_418 and k141_54_127) or (k141_10_54 and k141_44_57 and k141_51_418 and k141_54_127 and k141_57_165).

Genes: k141_10_20, k141_10_54, k141_54_127, k141_44_57, k141_51_418, k141_57_165